One subsystem of Lactobacillus plantarum strain LP3 (Tjmoutinho/Lactobacillus), a genome-scale metabolic model of Lactiplantibacillus plantarum: 10 reactions and 8 genes.
The model file names no subsystems; reactions are grouped by the subsystem or pathway that their identifiers have in BiGG, VMH, KEGG or MetaCyc, so a group may be only a fragment of its pathway.

- Dihydroneopterin <-> Glycolaldehyde + 6-hydroxymethyl dihydropterin in the cytosol. 2-amino-4-hydroxy-6-(D-erythro-1,2,3-trihydroxypropyl)-7,8-dihydropteridine glycolaldehyde-lyase (EC 4.1.2.25), encoded by 1590_._548_._peg_._2872.
- ATP + 6-hydroxymethyl dihydropterin <-> AMP + H+ + 2-Amino-4-hydroxy-6-hydroxymethyl-7-8-dihydropteridinediphosphate in the cytosol. ATP:2-amino-4-hydroxy-6-hydroxymethyl-7,8-dihydropteridine 6'-pyrophosphotransferase (EC 2.7.6.3), encoded by 1590_._548_._peg_._2871.
- ABEE + 2-Amino-4-hydroxy-6-hydroxymethyl-7-8-dihydropteridinediphosphate -> PPi + H+ + Dihydropteroate in the cytosol. 2-amino-4-hydroxy-6-hydroxymethyl-7,8-dihydropteridine-diphosphate:4-aminobenzoate 2-amino-4-hydroxydihydropteridine-6-methenyltransferase (EC 2.5.1.15), encoded by 1590_._548_._peg_._2867 or 1590_._548_._peg_._1744.
- ABEE + 6-hydroxymethyl dihydropterin <-> H2O + Dihydropteroate in the cytosol. 2-amino-4-hydroxy-6-hydroxymethyl-7,8-dihydropteridine:4-aminobenzoate 2-amino-4-hydroxydihydropteridine-6-methenyltransferase (EC 2.5.1.15), encoded by 1590_._548_._peg_._2867 or 1590_._548_._peg_._1744.
- ATP + L-Glutamate + Dihydropteroate -> ADP + Phosphate + H+ + Dihydrofolate in the cytosol. 7,8-dihydropteroate:L-glutamate ligase (ADP-forming) (EC 6.3.2.12, 6.3.2.17), encoded by (1590_._548_._peg_._2048 or 1590_._548_._peg_._2869) and (1590_._548_._peg_._2048 or 1590_._548_._peg_._2869).
- H2O + GTP -> Formamidopyrimidine nucleoside triphosphate in the cytosol. GTP 8,9-hydrolase (EC 3.5.4.16), encoded by 1590_._548_._peg_._2870 or 1590_._548_._peg_._2896.
- H2O + Formamidopyrimidine nucleoside triphosphate <-> Formate + H+ + 2,5-Diaminopyrimidine nucleoside triphosphate in the cytosol. formamidopyrimidine nucleoside triphosphate amidohydrolase (EC 3.5.4.16), encoded by 1590_._548_._peg_._2870 or 1590_._548_._peg_._2896.
- 2,5-Diaminopyrimidine nucleoside triphosphate <-> 2,5-Diamino-6-(5'-triphosphoryl-3',4'-trihydroxy-2'-oxopentyl)- amino-4-oxopyrimidine in the cytosol. 2,5-Diaminopyrimidine nucleoside triphosphate mutase (EC 3.5.4.16), encoded by 1590_._548_._peg_._2870 or 1590_._548_._peg_._2896.
- 2,5-Diamino-6-(5'-triphosphoryl-3',4'-trihydroxy-2'-oxopentyl)- amino-4-oxopyrimidine -> H2O + 7,8-Dihydroneopterin 3'-triphosphate in the cytosol. 2-Amino-4-hydroxy-6-(erythro-1,2,3-trihydroxypropyl) dihydropteridine triphosphate hydrolase (EC 3.5.4.16), encoded by 1590_._548_._peg_._2870 or 1590_._548_._peg_._2896.
- ATP + L-Glutamate + Tetrahydrofolate -> ADP + Phosphate + H+ + THF-L-glutamate in the cytosol. Tetrahydrofolate:L-glutamate gamma-ligase (ADP-forming) (EC 6.3.2.17), encoded by (1590_._548_._peg_._2048 or 1590_._548_._peg_._2869) and (1590_._548_._peg_._2048 or 1590_._548_._peg_._2869).

Genes: 1590_._548_._peg_._2867, 1590_._548_._peg_._1744, 1590_._548_._peg_._2872, 1590_._548_._peg_._2870, 1590_._548_._peg_._2896, 1590_._548_._peg_._2871, 1590_._548_._peg_._2048, 1590_._548_._peg_._2869

Subsystem: Folate biosynthesis